One subsystem of AGORA2 Staphylococcus aureus subsp aureus VRS6, a genome-scale metabolic model of Staphylococcus aureus subsp aureus VRS6, version 2.01: 67 reactions and 29 genes.

1. 2,3-Cyclic UMP 3-nucleotidohydrolase, EC 3.1.4.16
   2,3-cyclic UMP(1-) + Water => 3-UMP(2-) + proton  (cytosol)
   Genes: MQK_RS06005 or MQK_RS09815

2. 2,3-Cyclic CMP 3-nucleotidohydrolase, EC 3.1.4.16
   2,3-Cyclic CMP + Water => 3-cmp + proton  (cytosol)
   Genes: MQK_RS09815 or MQK_RS06005

3. 2,3-Cyclic AMP 3-nucleotidohydrolase, EC 3.1.4.16
   2,3-Cyclic AMP + Water => 3-AMP(2-) + proton  (cytosol)
   Genes: MQK_RS06005 or MQK_RS09815

4. 2,3-Cyclic GMP 3-nucleotidohydrolase, EC 3.1.4.16
   2,3-Cyclic GMP + Water => 3-GMP + proton  (cytosol)
   Genes: MQK_RS09815 or MQK_RS06005

5. Adenylate Kinase, EC 2.7.4.3
   AMP + ATP <=> 2 ADP  (cytosol)
   Genes: 1116219.3.2086_17.peg

6. adenylate kinase (Inorganic triphosphate), EC 2.7.4.3
   AMP + triphosphate(5-) <=> ADP + Diphosphate  (cytosol)
   Genes: MQK_RS16040

7. Adentylate Kinase (GTP), EC 2.7.4.10, 2.7.4.4
   AMP + GTP <=> ADP + GDP  (cytosol)
   Genes: 1116219.3.2086_17.peg

8. Adenylate Cyclase, EC 4.6.1.1
   ATP => 3,5-cyclic AMP(1-) + Diphosphate  (cytosol)
   Genes: MQK_RS09725 or MQK_RS09725

9. ADPribose Diphosphatase, EC 3.6.1.13
   ADPribose + Water => AMP + 2 proton + alpha-D-Ribose 5-phosphate  (cytosol)
   Genes: MQK_RS12345

10. 3, 5-Bisphosphate Nucleotidase, EC 3.1.3.7, 3.1.3.97
   Water + adenosine 3,5-bismonophosphate(4-) => AMP + hydrogenphosphate  (cytosol)

11. ATPcytidine 5-Phosphotransferase, EC 2.7.1.213, 2.7.1.48
   ATP + Cytidine => ADP + CMP + proton  (cytosol)
   Genes: MQK_RS12895

12. cytidine kinase (GTP), EC 2.7.1.213, 2.7.1.48
   Cytidine + GTP => CMP + GDP + proton  (cytosol)
   Genes: MQK_RS12895

13. Cytidylate Kinase (CMP), EC 2.7.4.14, 2.7.4.25
   ATP + CMP <=> ADP + CDP  (cytosol)
   Genes: MQK_RS12060

14. adenylate kinase (CTP)
   AMP + CTP <=> ADP + CDP  (cytosol)
   Genes: 1116219.3.2086_17.peg

15. Nucleoside-Diphosphate Kinase (ATP:CDP), EC 2.7.4.6
   ATP + CDP <=> ADP + CTP  (cytosol)
   Genes: MQK_RS12020

16. ribonucleoside-triphosphate reductase (CTP), EC 1.17.4.2
   CTP + Reduced thioredoxin => dCTP + Water + Oxidized thioredoxin  (cytosol)
   Genes: MQK_RS17975

17. adenylate kinase (dCTP)
   AMP + dCTP <=> ADP + dCDP  (cytosol)
   Genes: 1116219.3.2086_17.peg

18. Cytidylate Kinase (dCMP), EC 2.7.4.13, 2.7.4.14, 2.7.4.25
   ATP + dCMP <=> ADP + dCDP  (cytosol)
   Genes: MQK_RS12060

19. Nucleoside-Diphosphate Kinase (ATP:dCDP), EC 2.7.4.6
   ATP + dCDP <=> ADP + dCTP  (cytosol)
   Genes: MQK_RS12020

20. Ribonucleoside-Diphosphate Reductase (CDP), EC 1.17.4.1
   CDP + Reduced thioredoxin => dCDP + Water + Oxidized thioredoxin  (cytosol)
   Genes: MQK_RS08780 and unknown gene and MQK_RS08785

21. Deoxyuridine Kinase (ATP:Deoxyuridine), EC 2.7.1.145, 2.7.1.21
   ATP + Deoxyuridine => ADP + dUMP + proton  (cytosol)
   Genes: MQK_RS15500

22. Thymidylate Synthase, EC 2.1.1.45
   dUMP + 5,10-Methylenetetrahydrofolate => 7,8-Dihydrofolate + dTMP  (cytosol)
   Genes: 1116219.3.1250_20.peg

23. DTMP Kinase, EC 2.7.4.12, 2.7.4.13, 2.7.4.9
   ATP + dTMP => ADP + dTDP  (cytosol)
   Genes: MQK_RS07500

24. adenylate kinase (dTTP)
   AMP + dTTP <=> ADP + dTDP  (cytosol)
   Genes: 1116219.3.2086_17.peg

25. Nucleoside-Diphosphate Kinase (ATP:dTDP), EC 2.7.4.6
   ATP + dTDP <=> ADP + dTTP  (cytosol)
   Genes: MQK_RS12020

26. Deoxyuridine Phosphorylase, EC 2.4.2.1, 2.4.2.2, 2.4.2.3, 2.4.2.4
   Deoxyuridine + hydrogenphosphate <=> 2-Deoxy-D-ribose 1-phosphate + uracil  (cytosol)
   Genes: (MQK_RS15600 or MQK_RS05960) or MQK_RS15585

27. Inosine hydrolase, EC 3.2.2.8
   Water + Inosine => Hypoxanthine + D-ribose  (cytosol)
   Genes: MQK_RS06485

28. Nucleoside-Diphosphate Kinase (ATP:GDP), EC 2.7.4.6
   ATP + GDP <=> ADP + GTP  (cytosol)
   Genes: MQK_RS12020

29. Nucleoside-Diphosphate Kinase (ATP:UDP), EC 2.7.4.6
   ATP + UDP <=> ADP + UTP  (cytosol)
   Genes: 1116219.3.1290_16.peg

30. CTP Synthase (NH3), EC 6.3.4.2
   ATP + Ammonium + UTP => ADP + CTP + 2 proton + hydrogenphosphate  (cytosol)
   Genes: MQK_RS15540

31. UTPcytidine 5-phosphotransferase, EC 2.7.1.48
   Cytidine + UTP => CMP + proton + UDP  (cytosol)
   Genes: MQK_RS12895

32. ribonucleoside-triphosphate reductase (UTP), EC 1.17.4.2
   Reduced thioredoxin + UTP => dUTP + Water + Oxidized thioredoxin  (cytosol)
   Genes: MQK_RS17975

33. adenylate kinase (dUTP)
   AMP + dUTP <=> ADP + dUDP  (cytosol)
   Genes: 1116219.3.2086_17.peg

34. Nucleoside-Diphosphate Kinase (ATP:dUDP), EC 2.7.4.6
   ATP + dUDP <=> ADP + dUTP  (cytosol)
   Genes: MQK_RS12020

35. Uridine triphosphate:AMP phosphotransferase, EC 2.7.4.10
   AMP + UTP <=> ADP + UDP  (cytosol)
   Genes: 1116219.3.2086_17.peg

36. 5-Nucleotidase (AMP), EC 3.1.3.5
   AMP + Water => Adenosine + hydrogenphosphate  (cytosol)
   Genes: MQK_RS18575

37. Purine-Nucleoside Phosphorylase (Adenosine), EC 2.4.2.1
   Adenosine + hydrogenphosphate <=> Adenine + alpha-D-Ribose 1-phosphate  (cytosol)
   Genes: MQK_RS15600 or MQK_RS05960

38. Purine-Nucleoside Phosphorylase (Xanthosine), EC 2.4.2.-, 2.4.2.1
   hydrogenphosphate + xanthosine <=> alpha-D-Ribose 1-phosphate + Xanthine  (cytosol)
   Genes: MQK_RS15600 or MQK_RS05960

39. Ribonucleoside-Diphosphate Reductase (ADP), EC 1.17.4.1
   ADP + Reduced thioredoxin => dADP + Water + Oxidized thioredoxin  (cytosol)
   Genes: unknown gene and MQK_RS08785 and MQK_RS08780

40. adenylate kinase (dATP)
   AMP + dATP <=> ADP + dADP  (cytosol)
   Genes: 1116219.3.2086_17.peg

41. guanylate kinase (GMPdATP), EC 2.7.4.8
   dATP + GMP <=> dADP + GDP  (cytosol)
   Genes: MQK_RS10750

42. Nucleoside-Diphosphate Kinase (ATP:dADP), EC 2.7.4.6
   ATP + dADP <=> ADP + dATP  (cytosol)
   Genes: MQK_RS12020

43. ATP:AMP Phosphotransferase Ec:2.7.4.11
   ATP + dAMP(2-) <=> ADP + dADP  (cytosol)
   Genes: MQK_RS16040

44. Ribonucleoside-Diphosphate Reductase (GDP), EC 1.17.4.1
   GDP + Reduced thioredoxin => dGDP + Water + Oxidized thioredoxin  (cytosol)
   Genes: MQK_RS08780 and MQK_RS08785 and unknown gene

45. adenylate kinase (dGTP)
   AMP + dGTP <=> ADP + dGDP  (cytosol)
   Genes: 1116219.3.2086_17.peg

46. Deoxyguanylate Kinase (dGMP:ATP), EC 2.7.4.12, 2.7.4.13, 2.7.4.8
   ATP + dGMP <=> ADP + dGDP  (cytosol)
   Genes: MQK_RS10750

47. Nucleoside-Diphosphate Kinase (ATP:dGDP), EC 2.7.4.6
   ATP + dGDP <=> ADP + dGTP  (cytosol)
   Genes: MQK_RS12020

48. Ribonucleoside-Diphosphate Reductase (UDP), EC 1.17.4.1
   Reduced thioredoxin + UDP => dUDP + Water + Oxidized thioredoxin  (cytosol)
   Genes: MQK_RS08780 and unknown gene and MQK_RS08785

49. ribonucleoside-triphosphate reductase (ATP), EC 1.17.4.2
   ATP + Reduced thioredoxin => dATP + Water + Oxidized thioredoxin  (cytosol)
   Genes: MQK_RS17975

50. ribonucleoside-triphosphate reductase (GTP), EC 1.17.4.2
   GTP + Reduced thioredoxin => dGTP + Water + Oxidized thioredoxin  (cytosol)
   Genes: MQK_RS17975

51. Thymidine Kinase (ATP:Thymidine), EC 2.7.1.145, 2.7.1.21
   ATP + Thymidine => ADP + dTMP + proton  (cytosol)
   Genes: MQK_RS15500

52. uridylate kinase (UMP), EC 2.7.4.22
   ATP + UMP => ADP + UDP  (cytosol)

53. Adenylosuccinate Synthase, EC 6.3.4.4
   L-aspartate + GTP + IMP => N6-(1,2-Dicarboxyethyl)-AMP + GDP + 2 proton + hydrogenphosphate  (cytosol)
   Genes: 1116219.3.2585.peg

54. ITPcytidine 5-phosphotransferase, EC 2.7.4.14
   Cytidine + ITP(3-) => CMP + proton + IDP(3-)  (cytosol)
   Genes: MQK_RS12060

55. Nucleoside-Diphosphate Kinase (ATP:IDP), EC 2.7.4.6
   ATP + IDP(3-) <=> ADP + ITP(3-)  (cytosol)
   Genes: MQK_RS12020

56. Deoxyadenosine Kinase, EC 2.7.1.145, 2.7.1.74, 2.7.1.76
   ATP + 2-deoxyadenosine => ADP + dAMP(2-) + proton  (cytosol)
   Genes: (MQK_RS07930 or MQK_RS07925) and (MQK_RS07925 or MQK_RS07930)

57. 5-Nucleotidase (dAMP), EC 3.1.3.5, 3.1.3.89
   dAMP(2-) + Water => 2-deoxyadenosine + hydrogenphosphate  (cytosol)
   Genes: MQK_RS18575

58. Guanylate Kinase (GMP:ATP), EC 2.7.4.8
   ATP + GMP <=> ADP + GDP  (cytosol)
   Genes: MQK_RS10750

59. GMP Reductase, EC 1.7.1.7
   GMP + 2 proton + Nicotinamide adenine dinucleotide phosphate - reduced => IMP + Nicotinamide adenine dinucleotide phosphate + Ammonium  (cytosol)
   Genes: 1116219.3.1164.peg

60. IMP Dehydrogenase, EC 1.1.1.205
   Water + IMP + Nicotinamide adenine dinucleotide => proton + Nicotinamide adenine dinucleotide - reduced + Xanthosine 5-phosphate  (cytosol)
   Genes: 1116219.3.322_21.peg

61. GMP Synthase, EC 6.3.5.2
   ATP + L-glutamine + Water + Xanthosine 5-phosphate => AMP + L-glutamate + GMP + 2 proton + Diphosphate  (cytosol)
   Genes: 1116219.3.321_17.peg

62. 5-Nucleotidase (GMP), EC 3.1.3.5
   GMP + Water => Guanosine + hydrogenphosphate  (cytosol)
   Genes: MQK_RS18575

63. Guanosine ribohydrolase, EC 3.2.2.1
   Guanosine + Water => Guanine + D-ribose  (cytosol)
   Genes: MQK_RS06485

64. 5-Nucleotidase (XMP), EC 3.1.3.5
   Water + Xanthosine 5-phosphate => hydrogenphosphate + xanthosine  (cytosol)
   Genes: MQK_RS18575

65. Xanthosine hydrolase, EC 3.2.2.8
   Water + xanthosine => D-ribose + Xanthine  (cytosol)
   Genes: MQK_RS06485

66. 5-Nucleotidase (dGMP), EC 3.1.3.5, 3.1.3.89
   dGMP + Water => Deoxyguanosine + hydrogenphosphate  (cytosol)
   Genes: MQK_RS18575

67. ATP:Deoxyguanosine 5-Phosphotransferase, EC 2.7.1.113
   ATP + Deoxyguanosine => ADP + dGMP + proton  (cytosol)
   Genes: (MQK_RS07925 or MQK_RS07930) and (MQK_RS07930 or MQK_RS07925)

Subsystem: Nucleotide interconversion